ZS_bin_21_pep (JianfengLiu1/Biohydrogen_GEMs_iMeta): Butanoate metabolism
Organism: an organism or community that the file does not name
8 reactions and 5 genes.
The model file names no subsystems; reactions are grouped by the subsystem or pathway that their identifiers have in BiGG, VMH, KEGG or MetaCyc, so a group may be only a fragment of its pathway.

1. AAAN
   Acetaldehyde + Acetyl-CoA + H+ + NADH ⇌ S-acetoin + CoA + NAD+  (cytosol)
   Genes: ZS_bin_21_GM000313

2. ACTD_1
   Diacetyl + NADH + H+ → R Acetoin + NAD+  (cytosol)
   Genes: ZS_bin_21_GM001020

3. 3-HYDROXYBUTYRATE-DEHYDROGENASE-RXN (BDH), EC 1.1.1.30
   (R)-3-Hydroxybutanoate + NAD+ ⇌ Acetoacetate + H+ + NADH  (cytosol)
   Genes: ZS_bin_21_GM000050 or ZS_bin_21_GM000791

4. 3-Hydroxybutanoyl-CoA:NADP+ oxidoreductase (HBCO_nadp), EC 1.1.1.157, 1.1.1.35
   Acetoacetyl-CoA + H+ + NADPH ⇌ (S)-3-Hydroxybutanoyl-CoA + NADP+  (cytosol)
   Genes: ZS_bin_21_GM000962

5. HCO3 equilibration reaction (HCO3E), EC 4.2.1.1
   CO2 + H2O ⇌ H+ + Bicarbonate  (cytosol)
   Genes: none (spontaneous)

6. SAOR
   Diacetyl + NADH + H+ → S-acetoin + NAD+  (cytosol)
   Genes: ZS_bin_21_GM001020

7. Butyrate kinase (BUTKr), EC 2.7.2.7
   ATP + Butyrate (n-C4:0) ⇌ ADP + Butanoyl phosphate  (cytosol)

8. Phosphate butyryltransferase (PBUTT), EC 2.3.1.19
   Butanoyl-CoA + Phosphate ⇌ Butanoyl phosphate + CoA  (cytosol)

Genes: ZS_bin_21_GM000313, ZS_bin_21_GM001020, ZS_bin_21_GM000050, ZS_bin_21_GM000791, ZS_bin_21_GM000962